Terpenoid backbone biosynthesis in Bilophila wadsworthia 3_1_6
Subsystem of Bilophila wadsworthia 3_1_6 (Venkateshwaran-32/microbiome_butyrate_production_research-), a genome-scale metabolic model of Bilophila wadsworthia 3_1_6. It holds 10 reactions and 6 genes.

- Glyceraldehyde 3-phosphate + H+ + pyruvate -> CO2 + 1-deoxy-D-xylulose 5-phosphate in the cytoplasm. 1-deoxy-D-xylulose 5-phosphate synthase (EC 4.1.3.37), encoded by 563192.3.peg.927.
- 1-deoxy-D-xylulose 5-phosphate + H+ + NADPH <-> 2-C-methyl-D-erythritol 4-phosphate + NADP+ in the cytoplasm. 1-deoxy-D-xylulose reductoisomerase, reversible (EC 1.1.1.267), encoded by 563192.3.peg.978.
- 2-C-methyl-D-erythritol 4-phosphate + CTP + H+ -> 4-(cytidine 5-diphospho)-2-C-methyl-D-erythritol + Diphosphate in the cytoplasm. 2-C-methyl-D-erythritol 4-phosphate cytidylyltransferase (EC 2.7.7.60), encoded by 563192.3.peg.1612.
- 4-(cytidine 5-diphospho)-2-C-methyl-D-erythritol + ATP -> 2-phospho-4-(cytidine 5-diphospho)-2-C-methyl-D-erythritol + ADP + H+ in the cytoplasm. 4-(cytidine 5-diphospho)-2-C-methyl-D-erythritol kinase (EC 2.7.1.148), encoded by 563192.3.peg.2857.
- 2-phospho-4-(cytidine 5-diphospho)-2-C-methyl-D-erythritol -> 2-C-methyl-D-erythritol 2,4-cyclodiphosphate + CMP in the cytoplasm. 2-C-methyl-D-erythritol 2,4-cyclodiphosphate synthase (EC 4.6.1.12), encoded by 563192.3.peg.1612.
- 2-C-methyl-D-erythritol 2,4-cyclodiphosphate + NADH -> 1-hydroxy-2-methyl-2-(E)-butenyl 4-diphosphate + H2O + NAD+ in the cytoplasm. 2C-methyl-D-erythritol 2,4 cyclodiphosphate dehydratase (EC 1.17.7.1), encoded by 563192.3.peg.1300.
- 1-hydroxy-2-methyl-2-(E)-butenyl 4-diphosphate + H+ + NADH -> Dimethylallyl diphosphate + H2O + NAD+ in the cytoplasm. 1-hydroxy-2-methyl-2-(E)-butenyl 4-diphosphate reductase (dmpp) (EC 1.17.1.2), encoded by 563192.3.peg.2761.
- 1-hydroxy-2-methyl-2-(E)-butenyl 4-diphosphate + H+ + NADPH <-> Dimethylallyl diphosphate + H2O + NADP+ in the cytoplasm. 4-hydroxy-3-methylbut-2-enyl diphosphate reductase (NADP), reversible (EC 1.17.1.2), encoded by 563192.3.peg.2761.
- 1-hydroxy-2-methyl-2-(E)-butenyl 4-diphosphate + H+ + NADH -> H2O + Isopentenyl diphosphate + NAD+ in the cytoplasm. 1-hydroxy-2-methyl-2-(E)-butenyl 4-diphosphate reductase (ipdp) (EC 1.17.1.2), encoded by 563192.3.peg.2761.
- 1-hydroxy-2-methyl-2-(E)-butenyl 4-diphosphate + H+ + NADPH -> H2O + Isopentenyl diphosphate + NADP+ in the cytoplasm. isopentenyl-diphosphateNAD(P)+ oxidoreductase (EC 1.17.1.2), encoded by 563192.3.peg.2761.

Genes: 563192.3.peg.2857, 563192.3.peg.2761, 563192.3.peg.978, 563192.3.peg.927, 563192.3.peg.1300, 563192.3.peg.1612